E. coli iJR904 (bioasp/meneco-pp): Arginine and proline metabolism
Organism: an organism or community that the file does not name
32 reactions.
The model file names no subsystems; reactions are grouped by the subsystem or pathway that their identifiers have in BiGG, VMH, KEGG or MetaCyc, so a group may be only a fragment of its pathway.

1. Acetylornithine deacetylase, EC 3.5.1.14, 3.5.1.16
   N2-Acetyl-L-ornithine + H2O -> Acetate + Ornithine  (cytosol)

2. Ornithine carbamoyltransferase, EC 2.1.3.3
   Carbamoyl phosphate + Ornithine <-> H+ + citr-L + Phosphate  (cytosol)

3. Argininosuccinate synthase, EC 6.3.4.5
   asp-L + ATP C10H12N5O13P3 + citr-L -> H+ + Diphosphate + N(omega)-(L-Arginino)succinate + AMP C10H12N5O7P  (cytosol)

4. Argininosuccinate lyase, EC 4.3.2.1
   N(omega)-(L-Arginino)succinate <-> arg-L + Fumarate  (cytosol)

5. Arginine decarboxylase, EC 4.1.1.19
   arg-L + H+ -> CO2 + Agmatine  (cytosol)

6. Agmatinase, EC 3.5.3.11
   Agmatine + H2O -> Urea CH4N2O + Putrescine  (cytosol)

7. Spermidine synthase, EC 2.5.1.16
   S-Adenosylmethioninamine + Putrescine -> H+ + 5-Methylthioadenosine + Spermidine  (cytosol)

8. Methylthioadenosine nucleosidase, EC 3.2.2.16, 3.2.2.9
   5-Methylthioadenosine + H2O -> Adenine + 5-Methylthio-D-ribose  (cytosol)

9. 5-methylthioribose kinase, EC 2.7.1.100
   5-Methylthio-D-ribose + ATP C10H12N5O13P3 -> ADP C10H12N5O10P2 + H+ + 5-Methylthio-5-deoxy-D-ribose 1-phosphate  (cytosol)

10. Spermidine acetyltransferase (N8), EC 2.3.1.57, 2.6.1.29
   Acetyl-CoA + Spermidine -> H+ + N8-Acetylspermidine + CoA  (cytosol)

11. Arginine succinyltransferase, EC 2.3.1.109
   arg-L + Succinyl-CoA -> N2-Succinyl-L-arginine + H+ + CoA  (cytosol)

12. Succinylarginine dihydrolase, EC 3.5.3.23
   2 H2O + 2 H+ + N2-Succinyl-L-arginine -> N2-Succinyl-L-ornithine + CO2 + 2 Ammonium  (cytosol)

13. Succinylornithine transaminase, EC 2.6.1.81
   2-Oxoglutarate + N2-Succinyl-L-ornithine -> glu-L + N2-Succinyl-L-glutamate 5-semialdehyde  (cytosol)

14. N-acetylglutamate synthase, EC 2.3.1.1
   Acetyl-CoA + glu-L -> H+ + N-Acetyl-L-glutamate + CoA  (cytosol)

15. Acetylglutamate kinase, EC 2.7.2.8
   N-Acetyl-L-glutamate + ATP C10H12N5O13P3 -> ADP C10H12N5O10P2 + N-Acetyl-L-glutamyl 5-phosphate  (cytosol)

16. N-acetyl-g-glutamyl-phosphate reductase, EC 1.2.1.38
   N-Acetyl-L-glutamate 5-semialdehyde + NADP+ + Phosphate <-> H+ + NADPH + N-Acetyl-L-glutamyl 5-phosphate  (cytosol)

17. Acetylornithine transaminase, EC 2.6.1.11
   N2-Acetyl-L-ornithine + 2-Oxoglutarate <-> glu-L + N-Acetyl-L-glutamate 5-semialdehyde  (cytosol)

18. N-acetylornithine deacetylase
   N-Acetyl-L-glutamate 5-semialdehyde + H2O -> L-Glutamate 5-semialdehyde + Acetate  (cytosol)

19. 2-keto-4-methylthiobutyrate transamination, EC 2.6.1.5, 2.6.1.57
   2-keto-4-methylthiobutyrate + glu-L -> 2-Oxoglutarate + met-L  (cytosol)

20. Succinylglutamic semialdehyde dehydrogenase, EC 1.2.1.71
   H2O + NAD+ + N2-Succinyl-L-glutamate 5-semialdehyde -> 2 H+ + N2-Succinyl-L-glutamate + NADH  (cytosol)

21. Ornithine Decarboxylase, EC 4.1.1.17
   H+ + Ornithine -> Putrescine + CO2  (cytosol)

22. ADMDCr
   S-Adenosyl-L-methionine + H+ <-> CO2 + S-Adenosylmethioninamine  (cytosol)

23. CBMK
   ATP C10H12N5O13P3 + CO2 + Ammonium -> ADP C10H12N5O10P2 + 2 H+ + Carbamoyl phosphate  (cytosol)

24. Carbamoyl-phosphate synthase (glutamine-hydrolysing), EC 6.3.5.5
   2 ATP C10H12N5O13P3 + gln-L + H2O + Bicarbonate -> 2 ADP C10H12N5O10P2 + 2 H+ + glu-L + Carbamoyl phosphate + Phosphate  (cytosol)

25. 2,3-diketo-5-methylthio-1-phosphopentane degradation reaction
   2,3-diketo-5-methylthio-1-phosphopentane + H2O + O2 -> 2 H+ + 2-keto-4-methylthiobutyrate + Phosphate + Formate  (cytosol)

26. 2 3 diketo 5 methylthio 1 phosphopentane degradation reaction
   2,3-diketo-5-methylthio-1-phosphopentane + 3 H2O -> 6 H+ + 2-keto-4-methylthiobutyrate + Phosphate + Formate  (cytosol)

27. Glutamate-5-semialdehyde dehydrogenase, EC 1.2.1.41
   L-Glutamate 5-phosphate + H+ + NADPH -> L-Glutamate 5-semialdehyde + NADP+ + Phosphate  (cytosol)

28. Succinate-semialdehyde dehydrogenase (NAD), EC 1.2.1.16, 1.2.1.24
   H2O + NAD+ + Succinic semialdehyde -> Succinate + 2 H+ + NADH  (cytosol)

29. Succinate-semialdehyde dehydrogenase (NADP), EC 1.2.1.16, 1.2.1.79
   H2O + NADP+ + Succinic semialdehyde -> Succinate + 2 H+ + NADPH  (cytosol)

30. 1-pyrroline-5-carboxylate dehydrogenase, EC 1.2.1.88, 1.5.1.12
   1-Pyrroline-5-carboxylate + 2 H2O + NAD+ -> H+ + glu-L + NADH  (cytosol)

31. Pyrroline-5-carboxylate reductase, EC 1.5.1.2
   1-Pyrroline-5-carboxylate + 2 H+ + NADPH -> pro-L + NADP+  (cytosol)

32. Proline dehydrogenase, EC 1.5.-.-, 1.5.99.8
   FAD + pro-L -> H+ + FADH2 + 1-Pyrroline-5-carboxylate  (cytosol)